L_lactis_NZ9000 (DriesClose/Validation-PaRMMoSaHN): L-histidine degradation V
Organism: an organism or community that the file does not name
5 reactions and 7 genes.

1. L-Phenylalanine:2-oxoglutarate aminotransferase, EC 2.6.1.1, 2.6.1.57, 2.6.1.27
   2-Oxoglutarate + L-Phenylalanine ⇌ L-Glutamate + Phenylpyruvate  (cytosol)
   Genes: KDHFCO_00365 or KDHFCO_00920 or KDHFCO_10455
   MetaNetX MNXR102631

2. L-phenylalanine:pyruvate aminotransferase, EC 2.6.1.58
   Pyruvate + L-Phenylalanine ⇌ L-Alanine + Phenylpyruvate  (cytosol)
   MetaNetX MNXR106646

3. L-tyrosine:pyruvate aminotransferase, EC 2.6.1.58
   Pyruvate + L-Tyrosine ⇌ L-Alanine + p-hydroxyphenylpyruvate  (cytosol)

4. (S)-Lactate:NAD+ oxidoreductase, EC 1.1.1.27
   NAD + L-Lactate ⇌ H+ + Pyruvate + NADH  (cytosol)
   Genes: KDHFCO_02065 or KDHFCO_02475 or KDHFCO_05870 or KDHFCO_07460
   KEGG R00703; MetaNetX MNXR101040

5. 3-Mercaptolactate:NAD+ oxidoreductase, EC 1.1.1.27
   NAD + 3-Mercaptolactate ⇌ H+ + NADH + Mercaptopyruvate  (cytosol)
   Genes: KDHFCO_02065 or KDHFCO_02475 or KDHFCO_05870 or KDHFCO_07460
   KEGG R03104; MetaNetX MNXR107949

Genes: KDHFCO_00365, KDHFCO_00920, KDHFCO_10455, KDHFCO_02065, KDHFCO_02475, KDHFCO_05870, KDHFCO_07460